AGORA2 Enterococcus faecalis ERV93: Folate metabolism
Organism: Enterococcus faecalis ERV93
27 reactions and 30 genes.

reaction | equation | compartment | EC | gene rule | PMID
ADCS: 4-amino-4-deoxychorismate synthase | chorismate + L-glutamine → 4-amino-4-deoxychorismate + L-glutamate | cytosol | 2.6.1.85 | - | -
ADCL: 4-aminobenzoate synthase | 4-amino-4-deoxychorismate → 4-Aminobenzoate + H+ + Pyruvate | cytosol | 4.1.3.38 | WP_002415850.1 | -
DHPS: dihydropteroate synthase | 2-Amino-4-hydroxy-6-hydroxymethyl-7,8-dihydropteridine + 4-Aminobenzoate → Dihydropteroate + H2O | cytosol | 2.5.1.15 | (HMPREF1343_RS15040 or WP_002418388.1) or WP_002379447.1 | -
DHFS: dihydrofolate synthase | ATP + Dihydropteroate + L-glutamate → ADP + 7,8-Dihydrofolate + H+ + phosphate | cytosol | 6.3.2.12 | 1134800.3.393_11_19.peg | -
DHFOR2: dihydrofolate reductase | 7,8-Dihydrofolate + NADP+ ⇌ Folate + NADPH | cytosol | 1.5.1.3 | WP_002383908.1 or HMPREF1343_RS10930 or WP_002360302.1 | -
DHFR: Dihydrofolate Reductase | 7,8-Dihydrofolate + H+ + NADPH ⇌ NADP+ + 5,6,7,8-Tetrahydrofolate | cytosol | 1.5.1.3 | 1134800.3.1367_12.peg or 1134800.3.158_12.peg | -
5MTHFGLUNFT: 5-Formyltetrahydrofolate:L-glutamate N-formiminotransferase | 5-formyltetrahydrofolate(2-) + L-glutamate ⇌ H+ + N-Formyl-L-glutamate + 5,6,7,8-Tetrahydrofolate | cytosol | - | HMPREF1343_RS15605 or WP_002383238.1 | -
FPGS_tm: TetrahydrofolateL-glutamate gamma-ligase (ADP-forming) | ATP + L-glutamate + 5,6,7,8-Tetrahydrofolate → ADP + H+ + phosphate + Tetrahydrofolyl-[Glu](2) | cytosol | 6.3.2.17 | 1134800.3.393_11_19.peg | -
FTHFL: Formate-Tetrahydrofolate Ligase | ATP + Formate + 5,6,7,8-Tetrahydrofolate → 10-Formyltetrahydrofolate + ADP + phosphate | cytosol | 6.3.2.17 | WP_002382386.1 or HMPREF1343_RS10230 | -
FPGS7: Folylpolyglutamate Synthetase (10Fthf) | 10-Formyltetrahydrofolate + ATP + 4 L-glutamate → 10-formyltetrahydrofolate-[Glu](5) + ADP + 3 H2O + H+ + phosphate | cytosol | 6.3.2.17 | HMPREF1343_RS05905 and HMPREF1343_RS05905 | -
MTHFC: Methenyltetrahydrofolate Cyclohydrolase | H2O + 5,10-Methenyltetrahydrofolate ⇌ 10-Formyltetrahydrofolate + H+ | cytosol | 3.5.4.9 | (HMPREF1343_RS10230 or WP_002382386.1) or (HMPREF1343_RS13375 and HMPREF1343_RS13375) | -
GLUFORT: Glutamate formiminotransferase (EC 2.1.2.5) @ Glutamate formyltransferase | 5-Formiminotetrahydrofolate + L-glutamate ⇌ N-Formimidoyl-L-glutamate + H+ + 5,6,7,8-Tetrahydrofolate | cytosol | 2.1.2.5 | WP_002383238.1 or HMPREF1343_RS15605 | -
GLYCL: Glycine Cleavage System | Glycine + NAD+ + 5,6,7,8-Tetrahydrofolate → CO2 + 5,10-Methylenetetrahydrofolate + NADH + Ammonium | cytosol | 2.1.2.10 | HMPREF1343_RS09975 or WP_002369276.1 | -
METFR: methylenetetrahydrofolate reductase NADPH2 | 5-Methyltetrahydrofolate + NADP+ ⇌ 2 H+ + 5,10-Methylenetetrahydrofolate + NADPH | cytosol | 1.5.1.20 | - | -
MTHFD: Methylenetetrahydrofolate Dehydrogenase (NADP) | 5,10-Methylenetetrahydrofolate + NADP+ ⇌ 5,10-Methenyltetrahydrofolate + NADPH | cytosol | 1.5.1.5 | HMPREF1343_RS13375 and HMPREF1343_RS13375 | -
FOMETR: aminomethyltransferase | 5-formyltetrahydrofolate(2-) + H+ ⇌ H2O + 5,10-Methenyltetrahydrofolate | cytosol | - | HMPREF1343_RS09975 or WP_002369276.1 | -
THFHL: rxn03005 | N2-Formyl-N1-(5-phospho-D-ribosyl)glycinamide + 2 H+ + 5,6,7,8-Tetrahydrofolate ⇌ N1-(5-Phospho-D-ribosyl)glycinamide + H2O + 5,10-Methenyltetrahydrofolate | cytosol | - | WP_002369276.1 or HMPREF1343_RS09975 | -
FOLD3: dihydropteroate synthase | 2-Amino-4-hydroxy-6-hydroxymethyl-7,8-dihydropteridine diphosphate + 4-Aminobenzoate → Dihydropteroate + Diphosphate | cytosol | 2.5.1.15 | 1134800.3.2151.peg | -
AKP1: alkaline phosphatase (Dihydroneopterin) | 7,8-dihydroneopterin 3-triphosphate(4-) + 3 H2O → Dihydroneopterin + 2 H+ + 3 phosphate | cytosol | 3.1.3.1 | WP_010715449.1 or HMPREF1343_RS05785 or WP_002361977.1 | -
DHNPA: dihydroneopterin aldolase | Dihydroneopterin → 2-Amino-4-hydroxy-6-hydroxymethyl-7,8-dihydropteridine + glycolaldehyde | cytosol | 4.1.2.25 | 1134800.3.2147_7.peg | -
HPPK: 2-amino-4-hydroxy-6-hydroxymethyldihydropteridine diphosphokinase | 2-Amino-4-hydroxy-6-hydroxymethyl-7,8-dihydropteridine + ATP → 2-Amino-4-hydroxy-6-hydroxymethyl-7,8-dihydropteridine diphosphate + AMP + H+ | cytosol | 2.7.6.3 | 1134800.3.2148.peg | -
DAPMDH: Meso-diaminopimelate D-dehydrogenase | meso-2,6-Diaminoheptanedioate + H2O + NADP+ ⇌ H+ + L-2-Amino-6-oxopimelate + NADPH + Ammonium | cytosol | 1.4.1.16 | 1134800.3.711.peg | -
FTHFCL: 5-Formethyltetrahydrofolate Cyclo-Ligase | 5-formyltetrahydrofolate(2-) + ATP → ADP + 5,10-Methenyltetrahydrofolate + phosphate | cytosol | 6.3.3.2 | HMPREF1343_RS14850 or WP_002382474.1 | -
r0120: GTP 7, 8-8, 9-Dihydrolase | GTP + H2O → Formamidopyrimidine nucleoside triphosphate | cytosol | 3.5.4.16 | HMPREF1343_RS15030 or (WP_002382191.1 or HMPREF1343_RS09145) | -
r0775: Formamidopyrimidine Nucleoside Triphosphate 7, 8-8, 9-Dihydrolase | Formamidopyrimidine nucleoside triphosphate + H2O → 2,5-Diaminopyrimidine nucleoside triphosphate + Formate + H+ | cytosol | 3.5.4.16 | HMPREF1343_RS15030 or (HMPREF1343_RS09145 or WP_002382191.1) | -
r0777: GTP 7, 8-8, 9-Dihydrolase | 2,5-Diaminopyrimidine nucleoside triphosphate → 2,5-Diamino-6-(5-triphosphoryl-3,4-trihydroxy-2-oxopentyl)- amino-4-oxopyrimidine | cytosol | 3.5.4.16 | HMPREF1343_RS15030 or (WP_002382191.1 or HMPREF1343_RS09145) | -
r0708: 2-Amino-4-Hydroxy-6- (Erythro-1, 2, 3-Trihydroxypropyl) Dihydropteridine Triphosphate 7, 8-8, 9-Dihydrolase | 7,8-dihydroneopterin 3-triphosphate(4-) + H2O → 2,5-Diamino-6-(5-triphosphoryl-3,4-trihydroxy-2-oxopentyl)- amino-4-oxopyrimidine | cytosol | 3.5.4.16 | HMPREF1343_RS15030 or (WP_002382191.1 or HMPREF1343_RS09145) | -

Genes: HMPREF1343_RS15605, WP_002383238.1, WP_002415850.1, WP_010715449.1, HMPREF1343_RS05785, WP_002361977.1, 1134800.3.711.peg, WP_002383908.1, HMPREF1343_RS10930, WP_002360302.1, 1134800.3.1367_12.peg, 1134800.3.158_12.peg, 1134800.3.393_11_19.peg, 1134800.3.2147_7.peg, HMPREF1343_RS15040, WP_002418388.1, WP_002379447.1, 1134800.3.2151.peg, HMPREF1343_RS09975, WP_002369276.1, HMPREF1343_RS05905, HMPREF1343_RS14850, WP_002382474.1, WP_002382386.1, HMPREF1343_RS10230, 1134800.3.2148.peg, HMPREF1343_RS13375, HMPREF1343_RS15030, WP_002382191.1, HMPREF1343_RS09145